Cell wall biosynthesis in Escherichia coli 2865200
Subsystem of AGORA2 Escherichia coli 2865200, a genome-scale metabolic model of Escherichia coli 2865200, version 2.01. It holds 39 reactions and 36 genes.

reaction | equation | compartment | EC | gene rule | PMID
R07384 | CMP + 2 proton + Plasmenylethanolamine <-> 1-Alkenyl-2-acylglycerol + CDP-ethanolamine(1-) | cytosol | - | EC2865200_RS24160 or WP_000964131.1 | -
Ethanolamine ammonia-lyase | Ethanolamine -> Acetaldehyde + Ammonium | cytosol | 4.3.1.7 | (EC2865200_RS12065 or WP_000769961.1) or EC2865200_RS12070 or (EC2865200_RS18370 or WP_001710186.1) | -
Ethanolamine phosphorylase | Ethanolamine + hydrogenphosphate -> (2-Aminoethyl)phosphonate + Hydrogen peroxide | cytosol | 4.99.1.- | EC2865200_RS07810 | -
glucosamine-1-phosphate N-acetyltransferase | Acetyl-CoA + D-Glucosamine 1-phosphate -> N-Acetyl-D-glucosamine 1-phosphate + Coenzyme A + proton | cytosol | 2.3.1.157 | 1116026.3.4105_5_4.peg | -
glutamine synthetase (uaaAgld) | ATP + Ammonium + Undecaprenyl-diphospho-N-acetylmuramoyl-(N-acetylglucosamine)-L-alanyl-D-glutamyl-L-lysyl-D-alanyl-D-alanine -> ADP + proton + hydrogenphosphate + Undecaprenyl-diphospho-N-acetylmuramoyl-(N-acetylglucosamine)-L-alanyl-D-glutaminyl-L-lysyl-D-alanyl-D-alanine | cytosol | 6.3.1.2 | EC2865200_RS05115 | -
3-hydroxybutyryl-CoA dehydrogenase | 3-hydroxyadipyl-CoA + Nicotinamide adenine dinucleotide -> 2 proton + Nicotinamide adenine dinucleotide - reduced + 3-Oxoadipyl-CoA | cytosol | 1.1.1.157 | - | -
Hexadecanoyl(palmitoyl)-glycerol-3-phosphate O-acyltransferase | Glycerol 3-phosphate + fa6coa,Iso-C16:0 CoA Isohexadecanoyl-CoA <-> 1-hexadecanoyl-sn-glycerol 3-phosphate + Coenzyme A | cytosol | - | (WP_001272796.1 or EC2865200_RS04265) or (EC2865200_RS18575 and EC2865200_RS09025) | -
phosphoglucosamine mutase | D-Glucosamine 1-phosphate <-> D-Glucosamine 6-phosphate | cytosol | 5.4.2.10 | 1116026.3.3520_3.peg | -
Stearoyl-glycerol-3-phosphate O-acyltransferase | Glycerol 3-phosphate + Stearoyl-CoA (n-C18:0CoA) -> 1-octadecanoyl-sn-glycerol 3-phosphate + Coenzyme A | cytosol | - | (WP_001272796.1 or EC2865200_RS04265) or (EC2865200_RS18575 and EC2865200_RS09025) | -
Tetradecanoyl-CoA(myristoyl)-glycerol-3-phosphate O-acyltransferase | Glycerol 3-phosphate + Tetradecanoyl-CoA (n-C14:0CoA) <-> 1-tetradecanoyl-sn-glycerol 3-phosphate + Coenzyme A | cytosol | - | (EC2865200_RS04265 or WP_001272796.1) or (EC2865200_RS09025 and EC2865200_RS18575) | -
dTDP-4-amino-4,6-dideoxy-D-glucose transaminase | dTDP-4-dehydro-6-deoxy-alpha-D-glucose(2-) + L-glutamate -> 2-Oxoglutarate + dTDP-4-amino-4,6-dideoxy-D-galactose | cytosol | 2.6.1.59 | EC2865200_RS05500 | -
dTDP-4-amino-4,6-dideoxy-D-glucose acetyltransferase | Acetyl-CoA + dTDP-4-amino-4,6-dideoxy-D-galactose -> Coenzyme A + dTDP-4-acetamido-4,6-dideoxy-D-galactose + proton | cytosol | 2.3.1.210 | EC2865200_RS05505 | -
DTDP-4-Dehydrorhamnose 3, 5-Epimerase | dTDP-4-dehydro-6-deoxy-alpha-D-glucose(2-) -> dTDP-4-dehydro-6-deoxy-L-mannose(2-) | cytosol | 5.1.3.13 | - | -
myristoyl-lipoteichoic acid synthesis (n=24), linked, N-acetylglucosamine substituted | Myristoyllipoteichoic acid (n=24), linked, unsubstituted + 24 UDP-N-acetyl-alpha-D-glucosamine(2-) <-> 24 proton + Myristoyllipoteichoic acid (n=24), linked, N-acetyl-D-glucosamine + 24 UDP | cytosol | 2.7.8.- | EC2865200_RS05535 | -
palmitoyl-lipoteichoic acid synthesis (n=24), linked, N-acetylglucosamine substituted | Palmitoyllipoteichoic acid (n=24), linked, unsubstituted + 24 UDP-N-acetyl-alpha-D-glucosamine(2-) <-> 24 proton + Palmitoyllipoteichoic acid (n=24), linked, N-acetyl-D-glucosamine + 24 UDP | cytosol | 2.7.8.- | EC2865200_RS05535 | -
stearoyl-lipoteichoic acid synthesis (n=24), linked, N-acetylglucosamine substituted | Stearoyllipoteichoic acid (n=24), linked, unsubstituted + 24 UDP-N-acetyl-alpha-D-glucosamine(2-) <-> 24 proton + Stearoyllipoteichoic acid (n=24), linked, N-acetyl-D-glucosamine + 24 UDP | cytosol | 2.7.8.- | EC2865200_RS05535 | -
anteisopentadecanoyl-lipoteichoic acid synthesis (n=24), linked, N-acetylglucosamine substituted | Anteisopentadecanoyllipoteichoic acid (n=24), linked, unsubstituted + 24 UDP-N-acetyl-alpha-D-glucosamine(2-) <-> Anteisopentadecanoyllipoteichoic acid (n=24), linked, N-acetyl-D-glucosamine + 24 proton + 24 UDP | cytosol | 2.7.8.- | EC2865200_RS05535 | -
anteisoheptadecanoyl-lipoteichoic acid synthesis (n=24), linked, N-acetylglucosamine substituted | Anteisoheptadecanoyllipoteichoic acid (n=24), linked, unsubstituted + 24 UDP-N-acetyl-alpha-D-glucosamine(2-) <-> Anteisoheptadecanoyllipoteichoic acid (n=24), linked, N-acetyl-D-glucosamine + 24 proton + 24 UDP | cytosol | 2.7.8.- | EC2865200_RS05535 | -
isotetradecanoyl-lipoteichoic acid synthesis (n=24), linked, N-acetylglucosamine substituted | Isotetradecanoyllipoteichoic acid (n=24), linked, unsubstituted + 24 UDP-N-acetyl-alpha-D-glucosamine(2-) <-> 24 proton + Isotetradecanoyllipoteichoic acid (n=24), linked, N-acetyl-D-glucosamine + 24 UDP | cytosol | 2.7.8.- | EC2865200_RS05535 | -
isopentadecanoyl-lipoteichoic acid synthesis (n=24), linked, N-acetylglucosamine substituted | Isopentadecanoyllipoteichoic acid (n=24), linked, unsubstituted + 24 UDP-N-acetyl-alpha-D-glucosamine(2-) <-> 24 proton + Isopentadecanoyllipoteichoic acid (n=24), linked, N-acetyl-D-glucosamine + 24 UDP | cytosol | 2.7.8.- | EC2865200_RS05535 | -
isohexadecanoyl-lipoteichoic acid synthesis (n=24), linked, N-acetylglucosamine substituted | Isohexadecanoyllipoteichoic acid (n=24), linked, unsubstituted + 24 UDP-N-acetyl-alpha-D-glucosamine(2-) <-> 24 proton + Isohexadecanoyllipoteichoic acid (n=24), linked, N-acetyl-D-glucosamine + 24 UDP | cytosol | 2.7.8.- | EC2865200_RS05535 | -
isoheptadecanoyl-lipoteichoic acid synthesis (n=24), linked, N-acetylglucosamine substituted | Isoheptadecanoyllipoteichoic acid (n=24), linked, unsubstituted + 24 UDP-N-acetyl-alpha-D-glucosamine(2-) <-> 24 proton + Isoheptadecanoyllipoteichoic acid (n=24), linked, N-acetyl-D-glucosamine + 24 UDP | cytosol | 2.7.8.- | EC2865200_RS05535 | -
UDP-N-acetylenolpyruvoylglucosamine reductase | proton + Nicotinamide adenine dinucleotide phosphate - reduced + UDP-N-acetyl-3-O-(1-carboxyvinyl)-D-glucosamine -> Nicotinamide adenine dinucleotide phosphate + UDP-N-acetylmuramate | cytosol | 1.1.1.158 | WP_001016689.1 or EC2865200_RS01005 | -
UDP-N-acetylmuramoyl-L-alanine synthetase | L-alanine + ATP + UDP-N-acetylmuramate -> ADP + proton + hydrogenphosphate + UDP-N-acetylmuramoyl-L-alanine | cytosol | 6.3.2.8 | EC2865200_RS24140 or (WP_001478190.1 or WP_000044882.1) | -
UDP-N-acetylmuramoyl-L-alanyl-D-glutamate synthetase | ATP + D-Glutamate + UDP-N-acetylmuramoyl-L-alanine -> ADP + proton + hydrogenphosphate + UDP-N-acetylmuramoyl-L-alanyl-D-glutamate | cytosol | 6.3.2.9 | EC2865200_RS24155 | -
UDP-N-acetylmuramoyl-L-alanyl-D-glutamate:L-lysine ligase | ATP + L-lysine + UDP-N-acetylmuramoyl-L-alanyl-D-glutamate <-> ADP + proton + hydrogenphosphate + UDP-N-acetylmuramoyl-L-alanyl-alpha-D-glutamyl-L-lysine | cytosol | - | EC2865200_RS09960 or WP_000192748.1 | -
UDP-N-acetylmuramoyl-L-alanyl-D-glutamyl-meso-2,6-diaminopimelate synthetase | meso-2,6-Diaminoheptanedioate + ATP + UDP-N-acetylmuramoyl-L-alanyl-D-glutamate -> ADP + proton + hydrogenphosphate + UDP-N-acetylmuramoyl-L-alanyl-D-gamma-glutamyl-meso-2,6-diaminopimelate | cytosol | 6.3.2.13 | EC2865200_RS24170 | -
UDP-N-acetylmuramoyl-L-alanyl-D-glutamyl-meso-2,6-diaminopimeloyl-D-alanyl-D-alanine synthetase | D-Alanyl-D-alanine + ATP + UDP-N-acetylmuramoyl-L-alanyl-D-gamma-glutamyl-meso-2,6-diaminopimelate -> ADP + proton + hydrogenphosphate + UDP-N-acetylmuramoyl-L-alanyl-D-glutamyl-meso-2,6-diaminopimeloyl-D-alanyl-D-alanine | cytosol | 6.3.2.15 | - | -
phospho-N-acetylmuramoyl-pentapeptide-transferase (meso-2,6-diaminopimelate) | Undecaprenyl phosphate + UDP-N-acetylmuramoyl-L-alanyl-D-glutamyl-meso-2,6-diaminopimeloyl-D-alanyl-D-alanine -> Undecaprenyl-diphospho-N-acetylmuramoyl-L-alanyl-D-glutamyl-meso-2,6-diaminopimeloyl-D-alanyl-D-alanine + UMP | cytosol | 2.7.8.13 | WP_000964131.1 or EC2865200_RS24160 | -
UDP-N-acetylglucosamine-N-acetylmuramyl-(pentapeptide)pyrophosphoryl-undecaprenol N-acetylglucosamine transferase | UDP-N-acetyl-alpha-D-glucosamine(2-) + Undecaprenyl-diphospho-N-acetylmuramoyl-L-alanyl-D-glutamyl-meso-2,6-diaminopimeloyl-D-alanyl-D-alanine -> proton + Undecaprenyl-diphospho-N-acetylmuramoyl-(N-acetylglucosamine)-L-ala-D-glu-meso-2,6-diaminopimeloyl-D-ala-D-ala + UDP | cytosol | 2.4.1.227 | WP_000016559.1 or EC2865200_RS24145 | -
glutamine synthetase (uaagmda) | ATP + Ammonium + Undecaprenyl-diphospho-N-acetylmuramoyl-(N-acetylglucosamine)-L-ala-D-glu-meso-2,6-diaminopimeloyl-D-ala-D-ala -> ADP + proton + hydrogenphosphate + Undecaprenyl-diphospho-N-acetylmuramoyl-(N-acetylglucosamine)-L-alanyl-D-glutaminyl-meso-2,6-diaminopimeloyl-D-alanyl-D-alanine | cytosol | 6.3.1.2 | EC2865200_RS05115 | -
Peptidoglycan subunit synthesis | Peptidoglycan polymer (n-1 subunits) + proton + Undecaprenyl-diphospho-N-acetylmuramoyl-(N-acetylglucosamine)-L-ala-D-glu-meso-2,6-diaminopimeloyl-D-ala-D-ala -> Peptidoglycan polymer (n subunits) + Carbon dioxide + Undecaprenyl diphosphate | cytosol | - | EC2865200_RS07675 or EC2865200_RS23865 | -
undecaprenyl-diphosphatase | Water + Undecaprenyl diphosphate -> proton + hydrogenphosphate + Undecaprenyl phosphate | cytosol | 3.6.1.27 | WP_001305111.1 or WP_000892317.1 or EC2865200_RS09035 | -
UDP-N-acetylglucosamine:undecaprenylphosphate N-acetylglucosamine -1-phosphate transferase | UDP-N-acetyl-alpha-D-glucosamine(2-) + Undecaprenyl phosphate -> UMP + Undecaprenyl diphospho N-acetyl-glucosamine | cytosol | 2.7.8.33 | EC2865200_RS05535 | -
phospho-N-acetylmuramoyl-pentapeptide-transferase (gamma-glutamate) | UDP-N-acetylmuramoyl-L-alanyl-gamma-D-glutamyl-L-lysyl-D-alanyl-D-alanine + Undecaprenyl phosphate -> Undecaprenyl-diphospho-N-acetylmuramoyl-L-alanyl-gamma-D-glutamyl-L-lysyl-D-alanyl-D-alanine + UMP | cytosol | 2.7.8.13 | WP_000964131.1 or EC2865200_RS24160 | -
UDP-N-acetylglucosamine-N-acetylmuramyl-(pentapeptide)pyrophosphoryl-undecaprenol N-acetylglucosamine transferase | Undecaprenyl-diphospho-N-acetylmuramoyl-L-alanyl-gamma-D-glutamyl-L-lysyl-D-alanyl-D-alanine + UDP-N-acetyl-alpha-D-glucosamine(2-) -> proton + Undecaprenyl-diphospho-N-acetylmuramoyl-(N-acetylglucosamine)-L-alanyl-gamma-D-glutamyl-L-lysyl-D-alanyl-D-alanine + UDP | cytosol | 2.4.1.227 | WP_000016559.1 or EC2865200_RS24145 | -
glutamine synthetase (uaaGgla) | ATP + Ammonium + Undecaprenyl-diphospho-N-acetylmuramoyl-(N-acetylglucosamine)-L-alanyl-gamma-D-glutamyl-L-lysyl-D-alanyl-D-alanine -> ADP + proton + hydrogenphosphate + Undecaprenyl-diphospho-N-acetylmuramoyl-(N-acetylglucosamine)-L-alanyl-D-isoglutaminyl-L-lysyl-D-alanyl-D-alanine | cytosol | 6.3.1.2 | EC2865200_RS05115 | -
Undecaprenyl diphosphate synthase | Farnesyl diphosphate + 8 Isopentenyl diphosphate -> 8 Diphosphate + Undecaprenyl diphosphate | cytosol | 2.5.1.31 | EC2865200_RS23750 | -
URFGTT | 2-Octaprenyl-6-methoxy-1,4-benzoquinone + S-Adenosyl-L-methionine -> 2-Octaprenyl-3-methyl-6-methoxy-1,4-benzoquinone + S-Adenosyl-L-homocysteine + proton | cytosol | 2.1.1.- | 1116026.3.4208_13.peg | -